One subsystem of Path2Models BMID000000142302, a genome-scale metabolic model of Mycoplasma cynos (strain C142): 13 reactions and 14 genes.
The model assigns no subsystems; reactions are grouped by the KEGG pathway of their KEGG reaction, so a group may be only a fragment of its pathway. Arrows are two-way because the pipeline did not curate directions.

reaction | equation | compartment | EC | gene rule | PMID
D-fructose-1,6-bisphosphate D-glyceraldehyde-3-phosphate-lyase (glycerone-phosphate-forming) | D-fructofuranose 1,6-bisphosphate(4-) ⇌ D-glyceraldehyde 3-phosphate + glycerone phosphate | intracellular | 4.1.2.13 | fba [MCYN_0707] | -
ATP:glycerone phosphotransferase | H(+) + ADP + glycerone phosphate ⇌ ATP + glycerone | intracellular | 2.7.1.29 | dhaL [MCYN_0519] or dhaK [MCYN_0520] | -
2-Phospho-D-glycerate 2,3-phosphomutase | 3-phospho-D-glycerate ⇌ 2-phospho-D-glycerate | intracellular | 5.4.2.1, 5.4.2.4 | gpmI [MCYN_0684] | -
2-phospho-D-glycerate hydro-lyase (phosphoenolpyruvate-forming) | H2O + phosphoenolpyruvate ⇌ 2-phospho-D-glycerate | intracellular | 4.2.1.11 | eno [MCYN_0036] | -
ATP:D-fructose-6-phosphate 1-phosphotransferase | H(+) + D-fructofuranose 1,6-bisphosphate(4-) + ADP ⇌ ATP + beta-D-fructofuranose 6-phosphate(2-) | intracellular | 2.7.1.11 | pfkA [MCYN_0548] | -
D-Fructose-1,6-bisphosphate 1-phosphohydrolase | H2O + D-fructofuranose 1,6-bisphosphate(4-) ⇌ beta-D-fructofuranose 6-phosphate(2-) + phosphate | intracellular | 3.1.3.11 | pfkA [MCYN_0548] | -
acetyl-CoA:phosphate acetyltransferase | CoA + acetyl phosphate(2-) ⇌ acetyl-CoA(4-) + phosphate | intracellular | 2.3.1.8 | MCYN_RS02365 [MCYN_0517] | -
pyruvate:ferredoxin 2-oxidoreductase (CoA-acetylating) | H(+) + CO(2) + reduced ferredoxin + acetyl-CoA(4-) ⇌ CoA + oxidized ferredoxin + pyruvate | intracellular | 1.2.7.-, 1.2.7.1 | lpdA [MCYN_0508] or MCYN_RS02335 [MCYN_0509] or MCYN_RS02340 [MCYN_0510] or pdhA [MCYN_0511] | -
ATP:pyruvate,water phosphotransferase | H2O + pyruvate + ATP ⇌ 2 H(+) + AMP + phosphoenolpyruvate + phosphate | intracellular | 2.7.9.2 | pyk [MCYN_0108] or pyk [MCYN_0112] | -
ATP:acetate phosphotransferase | acetyl phosphate(2-) + ADP ⇌ acetate + ATP | intracellular | 2.7.2.1, 2.7.2.15 | MCYN_RS03680 [MCYN_0802] | -
5,10-Methylenetetrahydrofolate:glycine hydroxymethyltransferase | (6R)-5,10-methylenetetrahydrofolate + H2O + glycine ⇌ L-serine + (6S)-5,6,7,8-tetrahydrofolate | intracellular | 2.1.2.1 | glyA [MCYN_0465] | -
5,10-methylenetetrahydromethanopterin:glycine hydroxymethyltransferase | H2O + glycine + 5,10-methylenetetrahydromethanopterin(3-) ⇌ L-serine + 5,6,7,8-tetrahydromethanopterin(3-) | intracellular | 2.1.2.-, 2.1.2.1 | glyA [MCYN_0465] | -
L-Serine:glyoxylate aminotransferase | L-serine + glyoxylate ⇌ glycine + 3-hydroxypyruvate | intracellular | 2.6.1.45 | glyA [MCYN_0465] | -

Subsystem: Methane metabolism